Path2Models BMID000000140207: Glutathione metabolism
Organism: Rickettsia prowazekii (strain Madrid E)
4 reactions and 3 genes.
The model assigns no subsystems; reactions are grouped by the KEGG pathway of their KEGG reaction, so a group may be only a fragment of its pathway. Arrows are two-way because the pipeline did not curate directions.

reaction | equation | compartment | EC | gene rule | PMID
Isocitrate:NADP+ oxidoreductase (decarboxylating) | CO(2) + 2-oxoglutarate + NADPH <-> NADP(+) + isocitrate(3-) | intracellular | 1.1.1.42 | RP265 | -
RX:glutathione R-transferase | hexyl group + R-S-Glutathione <-> glutathione + RX | intracellular | 2.5.1.18 | RP490 | -
L-cysteinylglycine dipeptidase | H2O + L-cysteinylglycine <-> glycine + L-cysteine zwitterion | intracellular | 3.4.11.1, 3.4.11.2, 3.4.11.23, 3.4.13.-, 3.4.13.18, 3.4.13.3 | RP142 | -
R04951 | H2O + R-S-Cysteinylglycine <-> S-alkyl-L-cysteine + glycine | intracellular | 3.4.11.1, 3.4.11.2, 3.4.11.23, 3.4.13.- | RP142 | -